bg11-EX_photon_e:478.046-treatment_9h_43.5Context_Model (extrevaro/e-merlin): Sulfolipid Biosynthesis
Organism: an organism or community that the file does not name
10 reactions and 2 genes.
The model file names no subsystems; reactions are grouped by the subsystem or pathway that their identifiers have in BiGG, VMH, KEGG or MetaCyc, so a group may be only a fragment of its pathway.

- H+ + UDPglucose + Sulfite -> H2O + UDP-6-sulfoquinovose in the cytosol. UDP-6-sulfo-6-deoxyglucose sulfohydrolase (EC 3.13.1.1), encoded by SGL_RS04850.
- H2O + 1,2-Diacyl-sn-glycerol (dihexadecanoyl, n-C16:0) + UDP-6-sulfoquinovose -> H+ + UDP C9H11N2O12P2 + Sulfoquinovosyldiacylglycerol (n-C16 0) in the cytosol. Sulfoquinovosyltransferase  (n-C16 0), encoded by SGL_RS12975.
- H2O + 1,2-Diacyl-sn-glycerol (dihexadec-9-enoyl, n-C16:1) + UDP-6-sulfoquinovose -> H+ + UDP C9H11N2O12P2 + Sulfoquinovosyldiacylglycerol (n-C16 1) in the cytosol. Sulfoquinovosyltransferase  (n-C16 1), encoded by SGL_RS12975.
- H2O + 1,2-Diacyl-sn-glycerol (dioctadec-6-9-12-trienoyl, n-C18 3) + UDP-6-sulfoquinovose -> H+ + UDP C9H11N2O12P2 + Sulfoquinovosyldiacylglycerol (n-C18 3) in the cytosol. Sulfoquinovosyltransferase  (n-C18 3), encoded by SGL_RS12975.
- H2O + 1,2-Diacyl-sn-glycerol (dioctadecanoyl, n-C18:0) + UDP-6-sulfoquinovose -> H+ + UDP C9H11N2O12P2 + Sulfoquinovosyldiacylglycerol (n-C18 0) in the cytosol. Sulfoquinovosyltransferase  (n-C18 0), encoded by SGL_RS12975.
- H2O + 1,2-Diacyl-sn-glycerol (dioctadec-11-enoyl, n-C18:1) + UDP-6-sulfoquinovose -> H+ + UDP C9H11N2O12P2 + Sulfoquinovosyldiacylglycerol (n-C18 1) in the cytosol. Sulfoquinovosyltransferase  (n-C18 1), encoded by SGL_RS12975.
- H2O + 1,2-Diacyl-sn-glycerol (dioctadec-9-enoyl, n-C18 1) + UDP-6-sulfoquinovose -> H+ + UDP C9H11N2O12P2 + Sulfoquinovosyldiacylglycerol (n-C18 1) in the cytosol. Sulfoquinovosyltransferase  (n-C18 1), encoded by SGL_RS12975.
- H2O + 1,2-Diacyl-sn-glycerol (dioctadec-9-12-dienoyl, n-C18 2) + UDP-6-sulfoquinovose -> H+ + UDP C9H11N2O12P2 + Sulfoquinovosyldiacylglycerol (n-C18 2) in the cytosol. Sulfoquinovosyltransferase  (n-C18 2), encoded by SGL_RS12975.
- H2O + 1,2-Diacyl-sn-glycerol (dioctadec-9-12-15-trienoyl, n-C18 3) + UDP-6-sulfoquinovose -> H+ + UDP C9H11N2O12P2 + Sulfoquinovosyldiacylglycerol (n-C18 3) in the cytosol. Sulfoquinovosyltransferase  (n-C18 3), encoded by SGL_RS12975.
- H2O + 1,2-Diacyl-sn-glycerol (dioctadec-6-9-12-15-tetraenoyl, n-C18 4) + UDP-6-sulfoquinovose -> H+ + UDP C9H11N2O12P2 + Sulfoquinovosyldiacylglycerol (n-C18 4) in the cytosol. Sulfoquinovosyltransferase  (n-C18 4), encoded by SGL_RS12975.